Metabolic pathways - Misgurnus anguillicaudatus (oriental weatherfish) (part 7 of 13)
KEGG pathway manu01100
Organism: Misgurnus anguillicaudatus (oriental weatherfish) (Eukaryotes > Animals > Fishes > Cypriniformes)
Genes are placed on KEGG's reference pathway by orthology. The organism may not use every step.

[Further reactions]
Acetoacetate <=> (R)-3-Hydroxybutanoate. (R)-3-Hydroxybutanoate + NAD+ <=> Acetoacetate + NADH + H+ (R01361, EC 1.1.1.30). Catalysed by 3-hydroxybutyrate dehydrogenase: bdh1 (129425519).
Spermine <=> 3-Aminopropanal. Spermine + Oxygen + H2O <=> Spermidine + 3-Aminopropanal + Hydrogen peroxide (R09076, EC 1.5.3.16). Catalysed by spermine oxidase: smox (129444243).
3-Aminopropanal <=> beta-Alanine. 3-Aminopropanal + NAD+ + H2O <=> beta-Alanine + NADH + H+ (R00904, EC 1.2.1.3, 1.2.1.5). Catalysed by aldehyde dehydrogenase (NAD+): aldh3a2b, aldh16a1, aldh3a1, aldh3a2a, 129440831; aldehyde dehydrogenase (NAD(P)+): aldh3b1 (129434828); aldehyde dehydrogenase family 9 member A1: 129414195, 129414196, aldh9a1b; aldehyde dehydrogenase family 7 member A1: aldh7a1.
dTDP-glucose <=> dTDP-4-oxo-6-deoxy-D-glucose. dTDP-glucose <=> dTDP-4-oxo-6-deoxy-D-glucose + H2O (R06513, EC 4.2.1.46). Catalysed by dTDP-glucose 4,6-dehydratase: 141365778.
N-Acetyl-alpha-D-galactosamine 1-phosphate <=> UDP-N-acetyl-D-galactosamine. UTP + N-Acetyl-alpha-D-galactosamine 1-phosphate <=> Diphosphate + UDP-N-acetyl-D-galactosamine (R10183, EC 2.7.7.83). Catalysed by UDP-N-acetylglucosamine/UDP-N-acetylgalactosamine diphosphorylase: uap1l1, uap1.
Glycerone <=> Glycerone phosphate. ATP + Glycerone <=> ADP + Glycerone phosphate (R01011, EC 2.7.1.29). Catalysed by triose/dihydroxyacetone kinase / FAD-AMP lyase (cyclizing): tkfc (129438691).
(S)-Malate <=> Pyruvate + CO2. (S)-Malate + NADP+ <=> Pyruvate + CO2 + NADPH + H+ (R00216, EC 1.1.1.40). Catalysed by malate dehydrogenase (oxaloacetate-decarboxylating)(NADP+): me1 (129448247), me3 (129452181).
Sulfate <=> Adenylyl sulfate. ATP + Sulfate <=> Diphosphate + Adenylyl sulfate (R00529, EC 2.7.7.4). Catalysed by 3'-phosphoadenosine 5'-phosphosulfate synthase: papss2a (129417115), papss2b (129421300), papss1 (129444118).
Adenylyl sulfate <=> 3'-Phosphoadenylyl sulfate. ATP + Adenylyl sulfate <=> ADP + 3'-Phosphoadenylyl sulfate (R00509, EC 2.7.1.25). Catalysed by 3'-phosphoadenosine 5'-phosphosulfate synthase: papss2a, papss2b, papss1.
2,5-Dioxopentanoate <=> 2-Oxoglutarate. 2,5-Dioxopentanoate + NADP+ + H2O <=> 2-Oxoglutarate + NADPH + H+ (R00264, EC 1.2.1.3). Catalysed by aldehyde dehydrogenase (NAD+): aldh3a2b, aldh16a1, aldh3a1, aldh3a2a, 129440831.
Phenylpyruvate <=> L-Phenylalanine. L-Phenylalanine + 2-Oxoglutarate <=> Phenylpyruvate + L-Glutamate (R00694, EC 2.6.1.1, 2.6.1.5). Catalysed by tyrosine aminotransferase: tat; aspartate aminotransferase, cytoplasmic: got1l1, got1; aspartate aminotransferase, mitochondrial: got2a, got2b.
L-Glutamate 5-semialdehyde <=> L-Glutamate. L-Glutamate 5-semialdehyde + NADP+ + H2O <=> L-Glutamate + NADPH + H+ (R13148, EC 1.2.1.88). Catalysed by 1-pyrroline-5-carboxylate dehydrogenase: aldh4a1 (129427108).
3-Deoxy-D-glycero-D-galacto-non-2-ulopyranosonate <=> CMP-3-deoxy-D-glycero-D-galacto-non-2-ulopyranosonate. CTP + 3-Deoxy-D-glycero-D-galacto-non-2-ulopyranosonate <=> Diphosphate + CMP-3-deoxy-D-glycero-D-galacto-non-2-ulopyranosonate (R11441, EC 2.7.7.92). Catalysed by N-acylneuraminate/3-deoxy-D-glycero-D-galacto-nononate cytidylyltransferase: cmasa, 129433134, cmasb, 129445959.
UDP-glucuronate <=> UDP-D-xylose. UDP-glucuronate <=> UDP-D-xylose + CO2 (R01384, EC 4.1.1.35). Catalysed by UDP-glucuronate decarboxylase: uxs1 (129451477).
N-Acetyl-D-glucosamine <=> N-Acetyl-D-glucosamine 6-phosphate. ATP + N-Acetyl-D-glucosamine <=> ADP + N-Acetyl-D-glucosamine 6-phosphate (R01201, EC 2.7.1.59). Catalysed by N-acetylglucosamine kinase: nagk (129449051).
Lc3Cer <=> Paragloboside. UDP-D-galactose + Lc3Cer <=> UDP + Paragloboside (R05977, EC 2.4.1.275, 2.4.1.-). Catalysed by beta-1,4-galactosyltransferase 1: b4galt1l, b4galt1; beta-1,4-galactosyltransferase 2: b4galt2; beta-1,4-galactosyltransferase 3: b4galt3, 129448542; beta-1,4-galactosyltransferase 4: b4galt4 (129441095).
Hexadecanoic acid <=> Palmitoyl-CoA. ATP + Hexadecanoic acid + CoA <=> AMP + Palmitoyl-CoA + Diphosphate (R01280, EC 6.2.1.3). Catalysed by long-chain-fatty-acid---CoA ligase: acsl2 (129414373), acsl5 (129421176), acsl4a (129422239), acsl1b (129422307), acsl6 (129423729), acsl3a (129438628), acsl4b (129439969), acsl3b (129443106), acsl1a (129444792); long-chain-fatty-acid---CoA ligase: acsbg2 (129414224), 129441052.
Ubiquinone + NADH + H+ => Ubiquinol + NAD+. Ubiquinone + NADH + H+ + 4 H+ <=> Ubiquinol + NAD+ + 4 H+ (R11945, EC 7.1.1.2). Catalysed by NADH-ubiquinone oxidoreductase chain 1: ND1 (6879722); NADH-ubiquinone oxidoreductase chain 2: ND2 (6879710); NADH-ubiquinone oxidoreductase chain 3: ND3 (6879716); NADH-ubiquinone oxidoreductase chain 4: ND4 (6879718); NADH-ubiquinone oxidoreductase chain 4L: ND4L (6879717); NADH-ubiquinone oxidoreductase chain 5: ND5 (6879719); NADH-ubiquinone oxidoreductase chain 6: ND6 (6879720); NADH dehydrogenase (ubiquinone) Fe-S protein 1: ndufs1 (129450864); NADH dehydrogenase (ubiquinone) Fe-S protein 2: ndufs2 (129438355); NADH dehydrogenase (ubiquinone) Fe-S protein 3: ndufs3 (129445123); NADH dehydrogenase (ubiquinone) Fe-S protein 8: ndufs8a (129444315); NADH dehydrogenase (ubiquinone) flavoprotein 1: ndufv1 (129455671).
Ubiquinone + Succinate <=> Ubiquinol + Fumarate (R13223, EC 1.3.5.1). Catalysed by succinate dehydrogenase (ubiquinone) flavoprotein subunit: sdha; succinate dehydrogenase (ubiquinone) iron-sulfur subunit: 129430439, sdhb.
D-Ribose 5-phosphate <=> 5-Phospho-alpha-D-ribose 1-diphosphate. ATP + D-Ribose 5-phosphate <=> AMP + 5-Phospho-alpha-D-ribose 1-diphosphate (R01049, EC 2.7.6.1). Catalysed by ribose-phosphate pyrophosphokinase: prps1b (129421915), prps1a (129439955).
(Glc)3 (GlcNAc)2 (Man)9 (PP-Dol)1 + Protein asparagine <=> Dolichyl diphosphate + (Glc)3 (GlcNAc)2 (Man)9 (Asn)1. Protein asparagine + G00008 <=> Dolichyl diphosphate + G00009 (R05976, EC 2.4.99.18). Catalysed by dolichyl-diphosphooligosaccharide---protein glycosyltransferase subunit 4: ost4 (129432178); dolichyl-diphosphooligosaccharide---protein glycosyltransferase: stt3a (129446648), stt3b (129448461); dolichyl-diphosphooligosaccharide---protein glycosyltransferase subunit 1 (ribophorin I): rpn1 (129428074); dolichyl-diphosphooligosaccharide---protein glycosyltransferase subunit 2 (ribophorin II): rpn2 (129427668); dolichyl-diphosphooligosaccharide---protein glycosyltransferase subunit DAD1/OST2: dad1 (129441753); dolichyl-diphosphooligosaccharide---protein glycosyltransferase subunit DDOST/WBP1: ddost (129431079).
ADP + Orthophosphate <=> ATP + H2O. ATP + H2O <=> ADP + Orthophosphate (R00086, EC 3.6.1.15, 3.6.1.5, 3.6.1.-). Catalysed by adenosinetriphosphatase: entpd2b (129423786), 129439608, entpd2a.2 (129440160), 129440162; apyrase: entpd1 (129421096), entpd3 (129448305), entpd8 (129450197); nucleoside-triphosphatase: ntpcr (129416742).
Malonyl-[acyl-carrier protein] + Hexadecanoyl-[acp] <=> 3-Oxostearoyl-[acp]. Hexadecanoyl-[acp] + Malonyl-[acyl-carrier protein] <=> 3-Oxostearoyl-[acp] + Acyl-carrier protein + CO2 (R07762, EC 2.3.1.179, 2.3.1.199). Catalysed by 3-oxoacyl-[acyl-carrier-protein] synthase II: oxsm; elongation of very long chain fatty acids protein 6: elovl6l (129416247), elovl6 (129422209).
Octanoyl-[acp] <=> Octanoic acid. Octanoyl-[acp] + H2O <=> Acyl-carrier protein + Octanoic acid (R08157, EC 3.1.2.21). Catalysed by medium-chain acyl-[acyl-carrier-protein] hydrolase: olah.
Decanoyl-[acp] <=> Decanoic acid. Decanoyl-[acp] + H2O <=> Acyl-carrier protein + Decanoic acid (R08158, EC 3.1.2.21). Catalysed by medium-chain acyl-[acyl-carrier-protein] hydrolase: olah.
Tetradecanoyl-[acp] <=> Tetradecanoic acid. Tetradecanoyl-[acp] + H2O <=> Acyl-carrier protein + Tetradecanoic acid (R08159, EC 3.1.2.14). Catalysed by fatty acid synthase, animal type: fasn.
Hexadecanoyl-[acp] <=> Hexadecanoic acid. Hexadecanoyl-[acp] + H2O <=> Acyl-carrier protein + Hexadecanoic acid (R01706, EC 2.3.1.85). Catalysed by fatty acid synthase, animal type: fasn.
Hexadecanoic acid <=> Palmitoyl-CoA. Palmitoyl-CoA + H2O <=> CoA + Hexadecanoic acid (R01274, EC 3.1.2.2, 3.1.2.22). Catalysed by acyl-coenzyme A thioesterase 1/2/4: acot20 (129429239), 129430009, acot19 (129434382); palmitoyl-protein thioesterase: ppt2b (129454700), ppt1 (129455401); acyl-coenzyme A thioesterase 7: acot7 (129414057).
Palmitoyl-CoA + Retinol <=> CoA + Retinyl palmitate (R02367, EC 2.3.1.76). Catalysed by diacylglycerol O-acyltransferase 1: dgat1b, dgat1a.
Links Retinyl palmitate and Hexadecanoic acid + Retinol. Retinyl palmitate + H2O <=> Retinol + Hexadecanoic acid (R02368, EC 3.1.1.-). Catalysed by patatin-like phospholipase domain-containing protein 4: pnpla4 (129436683).
Retinol <=> Retinal. Retinol + NAD+ <=> Retinal + NADH + H+ (R02124, EC 1.1.1.1, 1.1.1.105). Catalysed by S-(hydroxymethyl)glutathione dehydrogenase / alcohol dehydrogenase: 129416098, 129416104, adh5 (129421883), 129422044, 129422045; all-trans-retinol dehydrogenase (NAD+): 129429088, sdr16c5a (129442524), sdr16c5b (129452962); dehydrogenase/reductase SDR family member 7C: dhrs7cb (129420564), dhrs7ca (129427452).
Retinal <=> beta-Carotene. beta-Carotene + Oxygen <=> 2 Retinal (R00032, EC 1.13.11.63). Catalysed by beta-carotene 15,15'-dioxygenase: bco1 (129451007), bco1l (129451018).
Retinal <=> Retinoate. Retinal + NAD+ + H2O <=> Retinoate + NADH + H+ (R02123, EC 1.2.1.36). Catalysed by retinal dehydrogenase: aldh1a3 (129430377), aldh1a2 (129442625).
Retinoate <=> all-trans-4-Hydroxyretinoic acid. Retinoate + [Reduced NADPH---hemoprotein reductase] + Oxygen <=> all-trans-4-Hydroxyretinoic acid + [Oxidized NADPH---hemoprotein reductase] + H2O (R08392, EC 1.14.14.-). Catalysed by cytochrome P450 family 26 subfamily A: cyp26a1 (129421457); cytochrome P450 family 26 subfamily B: cyp26b1 (129440950); cytochrome P450 family 26 subfamily C: 129417293, cyp26c1 (141365237).
Retinal <=> Retinoate. Retinal + Oxygen + H2O <=> Retinoate + Hydrogen peroxide (R02125, EC 1.2.3.1). Catalysed by aldehyde oxidase: aox5 (129452670), 129452671, 129452672, 129452674.
Links Retinol and Retinyl ester. Acyl-CoA + Retinol <=> CoA + Retinyl ester (R02366, EC 2.3.1.76). Catalysed by diacylglycerol O-acyltransferase 1: dgat1b, dgat1a.
Links Retinyl ester and 11-cis-Retinol. Retinyl ester + H2O <=> 11-cis-Retinol + Fatty acid (R08388, EC 3.1.1.64). Catalysed by retinoid isomerohydrolase / lutein isomerase: 129413845, rpe65a (129441437).
11-cis-Retinol <=> 11-cis-Retinyl palmitate. Palmitoyl-CoA + 11-cis-Retinol <=> CoA + 11-cis-Retinyl palmitate (R08381, EC 2.3.1.76). Catalysed by diacylglycerol O-acyltransferase 1: dgat1b, dgat1a.
11-cis-Retinol <=> 11-cis-Retinyl palmitate. Palmitoylphosphatidylcholine + 11-cis-Retinol <=> 11-cis-Retinyl palmitate + 2-Acyl-sn-glycero-3-phosphocholine (R08389, EC 2.3.1.135). Catalysed by phosphatidylcholine-retinol O-acyltransferase: lrata (129435224), lratb.2 (129444926), lratb.1 (129444927).
Retinol <=> Retinal. Retinol + NADP+ <=> Retinal + NADPH + H+ (R08379, EC 1.1.1.300, 1.1.1.-). Catalysed by short-chain dehydrogenase/reductase 3: dhrs3b (129427553), dhrs3a (129431000); dehydrogenase/reductase SDR family member 4: 129440243, dhrs4 (129440268); retinol dehydrogenase 8: rdh8a (129430932); retinol dehydrogenase 10: rdh10a (129425423), rdh10b (129442150).
Links Retinol and Retinyl ester. Phosphatidylcholine + Retinol <=> 2-Acyl-sn-glycero-3-phosphocholine + Retinyl ester (R08387, EC 2.3.1.135). Catalysed by phosphatidylcholine-retinol O-acyltransferase: lrata, lratb.2, lratb.1.
CoA <=> Acyl-carrier protein. CoA + Apo-[acyl-carrier protein] <=> Adenosine 3',5'-bisphosphate + Acyl-carrier protein (R01625, EC 2.7.8.-). Catalysed by 4'-phosphopantetheinyl transferase: aasdhppt (129438673).
Pantetheine 4'-phosphate <=> Dephospho-CoA. Dephospho-CoA + H2O <=> Pantetheine 4'-phosphate + AMP (R03036, EC 3.6.1.9). Catalysed by ectonucleotide pyrophosphatase/phosphodiesterase family member 1/3: 129455917, enpp1 (141350472).
Acetyl-CoA <=> Malonyl-CoA. Malonyl-CoA <=> Acetyl-CoA + CO2 (R00233, EC 4.1.1.9). Catalysed by malonyl-CoA decarboxylase: mlycd (129419367).
Malonyl-CoA <=> Very-long-chain 3-oxoacyl-CoA. Very-long-chain acyl-CoA + Malonyl-CoA <=> Very-long-chain 3-oxoacyl-CoA + CO2 + CoA (R10825, EC 2.3.1.199). Catalysed by elongation of very long chain fatty acids protein 6: elovl6l, elovl6; elongation of very long chain fatty acids protein 2: elovl2 (129426036); elongation of very long chain fatty acids protein 5: elovl5 (129416199); elongation of very long chain fatty acids protein 1: elovl1b (129428227), elovl1a (129442462); elongation of very long chain fatty acids protein 4: elovl8b (129413904), elovl4b (129430311), elovl4a (129449240); elongation of very long chain fatty acids protein 7: elovl7a (129413847), 129446448.
Acetoacetyl-CoA <=> Acetoacetate. Succinyl-CoA + Acetoacetate <=> Succinate + Acetoacetyl-CoA (R00410, EC 2.8.3.5). Catalysed by 3-oxoacid CoA-transferase: oxct1a (129413570), 129424268.
Acetoacetyl-CoA <=> Acetoacetate. ATP + Acetoacetate + CoA <=> AMP + Diphosphate + Acetoacetyl-CoA (R01357, EC 6.2.1.16). Catalysed by acetoacetyl-CoA synthetase: aacs (129439797).
Cholesterol <=> 7-Dehydrocholesterol. Cholesterol + Oxygen + NADH + H+ <=> 7-Dehydrocholesterol + NAD+ + 2 H2O (R11007, EC 1.14.19.21). Catalysed by cholesterol 7-desaturase: 129424406.
Cholesterol <=> 7-Dehydrocholesterol. Cholesterol + Oxygen + NADPH + H+ <=> 7-Dehydrocholesterol + NADP+ + 2 H2O (R11008, EC 1.14.19.21). Catalysed by cholesterol 7-desaturase: 129424406.
Episterol <=> 5,7,24(28)-Ergostatrienol. Episterol + 2 Ferrocytochrome b5 + Oxygen + 2 H+ <=> 5,7,24(28)-Ergostatrienol + 2 Ferricytochrome b5 + 2 H2O (R07505). Catalysed by Delta7-sterol 5-desaturase: sc5d.
24-Methylenecholesterol <=> 24-epi-Campesterol. 24-Methylenecholesterol + NADPH + H+ <=> 24-epi-Campesterol + NADP+ (R11096, EC 1.3.1.-). Catalysed by Delta24-sterol reductase: dhcr24.
Carnosine <=> beta-Alanyl-N(pi)-methyl-L-histidine. S-Adenosyl-L-methionine + Carnosine <=> S-Adenosyl-L-homocysteine + beta-Alanyl-N(pi)-methyl-L-histidine (R02144, EC 2.1.1.22). Catalysed by carnosine N-methyltransferase: carnmt1 (129440039).
beta-Alanine <=> Carnosine. Carnosine + H2O <=> beta-Alanine + L-Histidine (R01166, EC 3.4.13.18). Catalysed by cytosolic nonspecific dipeptidase: cndp2 (129455653).
3-Oxopropanoate <=> beta-Alanine. beta-Alanine + 2-Oxoglutarate <=> 3-Oxopropanoate + L-Glutamate (R00908, EC 2.6.1.19). Catalysed by 4-aminobutyrate aminotransferase / (S)-3-amino-2-methylpropionate transaminase: abat.
Propanoyl-CoA <=> (S)-Methylmalonyl-CoA. (S)-Methylmalonyl-CoA <=> Propanoyl-CoA + CO2 (R00923, EC 4.1.1.-). Catalysed by ethylmalonyl-CoA/methylmalonyl-CoA decarboxylase: echdc1 (129449239).
Methylmalonate <=> (R)-Methylmalonyl-CoA. Methylmalonate + CoA + ATP <=> (R)-Methylmalonyl-CoA + AMP + Diphosphate (R03383, EC 6.2.1.-). Catalysed by malonyl-CoA/methylmalonyl-CoA synthetase: acsf3 (129452571).
Propanoyl-CoA <=> 2-Methylacetoacetyl-CoA. Propanoyl-CoA + Acetyl-CoA <=> CoA + 2-Methylacetoacetyl-CoA (R00927, EC 2.3.1.16). Catalysed by acetyl-CoA acyltransferase 2: acaa2; acetyl-CoA acyltransferase: hadhb; acetyl-CoA acyltransferase 1: acaa1.
Propanoyl-CoA <=> Enzyme N6-(S-propyldihydrolipoyl)lysine. Propanoyl-CoA + Enzyme N6-(dihydrolipoyl)lysine <=> CoA + Enzyme N6-(S-propyldihydrolipoyl)lysine (R10998, EC 2.3.1.168). Catalysed by 2-oxoisovalerate dehydrogenase E2 component (dihydrolipoyl transacylase): dbt.
L-Glutamate <=> L-Glutamine. L-Glutamine + H2O <=> L-Glutamate + Ammonia (R00256, EC 3.5.1.2, 6.3.5.5). Catalysed by glutaminase: gls2a (129414856), glsl (129433400), glsb (129451624), 129452653, gls2b (129453775), glsa (129454250); carbamoyl-phosphate synthase / aspartate carbamoyltransferase / dihydroorotase: cad.
2-Oxoglutaramate <=> 2-Oxoglutarate. 2-Oxoglutaramate + H2O <=> 2-Oxoglutarate + Ammonia (R00269, EC 3.5.1.3). Catalysed by omega-amidase: nit2 (129450479).
L-Glutamate <=> (S)-1-Pyrroline-5-carboxylate. (S)-1-Pyrroline-5-carboxylate + NAD+ + 2 H2O <=> L-Glutamate + NADH + H+ (R00707, EC 1.2.1.88). Catalysed by 1-pyrroline-5-carboxylate dehydrogenase: aldh4a1.
2-Oxoglutarate <=> L-Glutamate. L-Glutamate + NAD+ + H2O <=> 2-Oxoglutarate + Ammonia + NADH + H+ (R00243, EC 1.4.1.3). Catalysed by glutamate dehydrogenase (NAD(P)+): glud1a, glud1b.
Glyoxylate <=> Glycolate. Glycolate + NADP+ <=> Glyoxylate + NADPH + H+ (R00465, EC 1.1.1.79). Catalysed by glyoxylate/hydroxypyruvate reductase: grhpra, grhprb.
Glyoxylate <=> (4R)-4-Hydroxy-2-oxoglutarate. (4R)-4-Hydroxy-2-oxoglutarate <=> Pyruvate + Glyoxylate (R00471, EC 4.1.3.16). Catalysed by 4-hydroxy-2-oxoglutarate aldolase: hoga1 (129454062).
(4R)-4-Hydroxy-2-oxoglutarate <=> L-erythro-4-Hydroxyglutamate. L-erythro-4-Hydroxyglutamate + 2-Oxoglutarate <=> (4R)-4-Hydroxy-2-oxoglutarate + L-Glutamate (R05052, EC 2.6.1.1). Catalysed by aspartate aminotransferase, cytoplasmic: got1l1, got1; aspartate aminotransferase, mitochondrial: got2a, got2b.
L-erythro-4-Hydroxyglutamate <=> L-1-Pyrroline-3-hydroxy-5-carboxylate. L-1-Pyrroline-3-hydroxy-5-carboxylate + NAD+ + 2 H2O <=> L-erythro-4-Hydroxyglutamate + NADH + H+ (R04444, EC 1.2.1.88). Catalysed by 1-pyrroline-5-carboxylate dehydrogenase: aldh4a1.
L-erythro-4-Hydroxyglutamate <=> L-1-Pyrroline-3-hydroxy-5-carboxylate. L-1-Pyrroline-3-hydroxy-5-carboxylate + NADP+ + 2 H2O <=> L-erythro-4-Hydroxyglutamate + NADPH + H+ (R04445, EC 1.2.1.88). Catalysed by 1-pyrroline-5-carboxylate dehydrogenase: aldh4a1.
L-erythro-4-Hydroxyglutamate <=> L-4-Hydroxyglutamate semialdehyde. L-erythro-4-Hydroxyglutamate + NADH + H+ <=> L-4-Hydroxyglutamate semialdehyde + NAD+ + H2O (R05051, EC 1.2.1.88). Catalysed by 1-pyrroline-5-carboxylate dehydrogenase: aldh4a1.
L-Serine + Glyoxylate <=> Glycine + Hydroxypyruvate. L-Serine + Pyruvate <=> Hydroxypyruvate + L-Alanine (R00585, EC 2.6.1.51). Catalysed by alanine-glyoxylate transaminase / serine-glyoxylate transaminase / serine-pyruvate transaminase: agxtb, agxta.
Pyridoxine <=> Pyridoxine phosphate. ATP + Pyridoxine <=> ADP + Pyridoxine phosphate (R01909, EC 2.7.1.35). Catalysed by pyridoxine kinase: pdxkb (129444182), pdxka (129451645).
Pyridoxine <=> Pyridoxine phosphate. Pyridoxine + Orthophosphate <=> Pyridoxine phosphate + H2O (R01911, EC 3.1.3.74). Catalysed by pyridoxal phosphatase: pdxp (129446422); pyridoxal phosphate phosphatase PHOSPHO2: phospho2 (129450338).
Hydroxypyruvate <=> 2-Hydroxy-3-oxopropanoate (R01394, EC 5.3.1.22). Catalysed by hydroxypyruvate isomerase: hyi (129449948).
Glycine <=> L-2-Amino-3-oxobutanoic acid. Acetyl-CoA + Glycine <=> CoA + L-2-Amino-3-oxobutanoic acid (R00371, EC 2.3.1.29). Catalysed by glycine C-acetyltransferase: gcat (129436499).
L-Threonine <=> L-2-Amino-3-oxobutanoic acid. L-Threonine + NAD+ <=> L-2-Amino-3-oxobutanoic acid + NADH + H+ (R01465, EC 1.1.1.103). Catalysed by threonine 3-dehydrogenase: tdh2 (129417805), tdh (129429733).
L-Aspartate <=> N-Acetyl-L-aspartate. Acetyl-CoA + L-Aspartate <=> CoA + N-Acetyl-L-aspartate (R00487, EC 2.3.1.17). Catalysed by aspartate N-acetyltransferase: aspnat (129440479).
L-Aspartate <=> N-Acetyl-L-aspartate. N-Acetyl-L-aspartate + H2O <=> Acetate + L-Aspartate (R00488, EC 3.5.1.15). Catalysed by aspartoacylase: aspa (129440947).
D-Aspartate <=> Oxaloacetate. D-Aspartate + H2O + Oxygen <=> Oxaloacetate + Ammonia + Hydrogen peroxide (R00359, EC 1.4.3.1). Catalysed by D-aspartate oxidase: ddo (129417542).
Acetate <=> Acetyl adenylate. ATP + Acetate <=> Diphosphate + Acetyl adenylate (R00316, EC 6.2.1.1). Catalysed by acetyl-CoA synthetase: acss1, acss2, acss2l, 141362435.
Acetyl adenylate <=> Acetyl-CoA. Acetyl adenylate + CoA <=> AMP + Acetyl-CoA (R00236, EC 6.2.1.1). Catalysed by acetyl-CoA synthetase: acss1, acss2, acss2l, 141362435.
Acetaldehyde <=> Acetate. Acetaldehyde + NAD+ + H2O <=> Acetate + NADH + H+ (R00710, EC 1.2.1.3). Catalysed by aldehyde dehydrogenase (NAD+): aldh3a2b, aldh16a1, aldh3a1, aldh3a2a, 129440831; aldehyde dehydrogenase family 9 member A1: 129414195, 129414196, aldh9a1b; aldehyde dehydrogenase family 7 member A1: aldh7a1.
Acetaldehyde <=> Acetate. Acetaldehyde + NADP+ + H2O <=> Acetate + NADPH + H+ (R00711, EC 1.2.1.5). Catalysed by aldehyde dehydrogenase (NAD(P)+): aldh3b1.
Pyruvate <=> (R)-Lactate. (R)-Lactate + 2 Ferricytochrome c <=> Pyruvate + 2 Ferrocytochrome c + 2 H+ (R00197, EC 1.1.2.4). Catalysed by D-lactate dehydrogenase (cytochrome): ldhd (129433756).
Acetyl phosphate <=> Acetate. Acetyl phosphate + H2O <=> Acetate + Orthophosphate (R00317, EC 3.6.1.7). Catalysed by acylphosphatase: acyp1 (129418100), acyp2 (129427164).
Pyruvate <=> Acetyl-CoA. Pyruvate + CoA + NAD+ <=> Acetyl-CoA + CO2 + NADH + H+ (R00209, EC 1.2.1.104). Catalysed by pyruvate dehydrogenase E1 component subunit alpha: pdha1a (129439985); pyruvate dehydrogenase E1 component subunit beta: pdhb (129453699); dihydrolipoyl dehydrogenase: dld; pyruvate dehydrogenase E2 component (dihydrolipoyllysine-residue acetyltransferase): dlat (129423892).
Pyruvate <=> (S)-Lactate. (S)-Lactate + NAD+ <=> Pyruvate + NADH + H+ (R00703, EC 1.1.1.27). Catalysed by L-lactate dehydrogenase: ldhba (129432634), ldhbb (129433149), ldha (129434003), 141349010.
Pyruvate <=> L-Cysteine. L-Cysteine + H2O <=> Hydrogen sulfide + Pyruvate + Ammonia (R00782, EC 4.4.1.1, 4.4.1.13). Catalysed by kynurenine---oxoglutarate transaminase / cysteine-S-conjugate beta-lyase / glutamine---phenylpyruvate transaminase: 129430544, kyat1; cystathionine gamma-lyase: 129450573.
L-Cystine <=> Thiocysteine. L-Cystine + H2O <=> Pyruvate + Ammonia + Thiocysteine (R02408, EC 4.4.1.1, 4.4.1.13). Catalysed by kynurenine---oxoglutarate transaminase / cysteine-S-conjugate beta-lyase / glutamine---phenylpyruvate transaminase: 129430544, kyat1; cystathionine gamma-lyase: 129450573.
L-Cysteate <=> 3-Sulfopyruvate. L-Cysteate + 2-Oxoglutarate <=> 3-Sulfopyruvate + L-Glutamate (R02433, EC 2.6.1.1). Catalysed by aspartate aminotransferase, cytoplasmic: got1l1, got1; aspartate aminotransferase, mitochondrial: got2a, got2b.
Pyruvate <=> Mercaptopyruvate. Mercaptopyruvate + Thioredoxin <=> Hydrogen sulfide + Pyruvate + Thioredoxin disulfide (R03105, EC 2.8.1.2). Catalysed by thiosulfate/3-mercaptopyruvate sulfurtransferase: mpst (129436475).
Mercaptopyruvate <=> L-Cysteine. L-Cysteine + 2-Oxoglutarate <=> Mercaptopyruvate + L-Glutamate (R00895, EC 2.6.1.3). Catalysed by cysteine transaminase: cisd1 (129415698), 129422620.
3-Sulfinylpyruvate <=> 3-Sulfino-L-alanine. 3-Sulfino-L-alanine + 2-Oxoglutarate <=> 3-Sulfinylpyruvate + L-Glutamate (R02619, EC 2.6.1.1). Catalysed by aspartate aminotransferase, cytoplasmic: got1l1, got1; aspartate aminotransferase, mitochondrial: got2a, got2b.
3-Sulfino-L-alanine <=> L-Cysteine. L-Cysteine + Oxygen <=> 3-Sulfino-L-alanine (R00893, EC 1.13.11.20). Catalysed by cysteine dioxygenase: cdo1 (129414989).
L-Cysteine + [Enzyme]-cysteine <=> [Enzyme]-S-sulfanylcysteine. [Enzyme]-cysteine + L-Cysteine <=> [Enzyme]-S-sulfanylcysteine + L-Alanine (R07460, EC 2.8.1.7). Catalysed by cysteine desulfurase: nfs1 (129427888).
3-Sulfino-L-alanine <=> Hypotaurine. 3-Sulfino-L-alanine <=> Hypotaurine + CO2 (R02466, EC 4.1.1.15, 4.1.1.29). Catalysed by glutamate decarboxylase: gad2, gad3, gad1b, gad1a; sulfinoalanine decarboxylase / aspartate 1-decarboxylase: csad.
Taurine <=> L-Cysteate. L-Cysteate <=> Taurine + CO2 (R01682, EC 4.1.1.15, 4.1.1.29). Catalysed by glutamate decarboxylase: gad2, gad3, gad1b, gad1a; sulfinoalanine decarboxylase / aspartate 1-decarboxylase: csad.
Hypotaurine <=> Taurine. Hypotaurine + NADPH + H+ + Oxygen <=> Taurine + NADP+ + H2O (R12959, EC 1.8.1.-). Catalysed by dimethylaniline monooxygenase (N-oxide forming) / hypotaurine monooxygenase: 129429281, 129429292, fmo5 (129429304), 129429305, 129429306, 129429307, 129429609, 129429610.
Mercaptopyruvate <=> L-Cysteine. L-Cysteine + 2-Oxoglutarate <=> Mercaptopyruvate + Glutamate (R00896, EC 2.6.1.1). Catalysed by aspartate aminotransferase, cytoplasmic: got1l1, got1; aspartate aminotransferase, mitochondrial: got2a, got2b.
Phosphoenolpyruvate <=> Pyruvate. Nucleoside triphosphate + Pyruvate <=> NDP + Phosphoenolpyruvate (R02320, EC 2.7.1.40). Catalysed by pyruvate kinase: pkma, pkmb, pklr.
Oxaloacetate <=> L-Aspartate. L-Aspartate + H2O + Oxygen <=> Oxaloacetate + Ammonia + Hydrogen peroxide (R00357, EC 1.4.3.2). Catalysed by L-amino-acid oxidase: il4i1.
2-Oxoglutarate <=> Succinyl-CoA. 2-Oxoglutarate + CoA + NAD+ <=> Succinyl-CoA + CO2 + NADH + H+ (R08549, EC 1.2.1.105). Catalysed by 2-oxoglutarate dehydrogenase E1 component: ogdha, ogdhb; dihydrolipoyl dehydrogenase: dld; 2-oxoglutarate dehydrogenase E2 component (dihydrolipoamide succinyltransferase): dlst.
D-Glutamate <=> D-Glutamine. D-Glutamine + H2O <=> D-Glutamate + Ammonia (R01579, EC 3.5.1.2). Catalysed by glutaminase: gls2a, glsl, glsb, 129452653, gls2b, glsa.
D-Glutamate <=> 5-Oxo-D-proline. D-Glutamate <=> 5-Oxo-D-proline + H2O (R01583, EC 4.2.1.48). Catalysed by D-glutamate cyclase: dglucy (129417005).
trans,trans-Farnesyl diphosphate <=> Squalene. 2 trans,trans-Farnesyl diphosphate + NADPH + H+ <=> Squalene + 2 Diphosphate + NADP+ (R06223, EC 2.5.1.21). Catalysed by farnesyl-diphosphate farnesyltransferase: fdft1.
Lanosterol <=> 4,4-Dimethyl-5alpha-cholesta-8,14,24-trien-3beta-ol. Lanosterol + 6 Reduced ferredoxin + 6 H+ + 3 Oxygen <=> 4,4-Dimethyl-5alpha-cholesta-8,14,24-trien-3beta-ol + Formate + 6 Oxidized ferredoxin + 4 H2O (R12323, EC 1.14.15.36). Catalysed by sterol 14alpha-demethylase: cyp51a1.
Zymosterol <=> 5alpha-Cholesta-7,24-dien-3beta-ol (R04804, EC 5.3.3.5). Catalysed by cholestenol Delta-isomerase: ebp.
Desmosterol <=> Cholesterol. Cholesterol + NADP+ <=> Desmosterol + H+ + NADPH (R01457, EC 1.3.1.72). Catalysed by Delta24-sterol reductase: dhcr24.
7-Dehydrodesmosterol <=> 7-Dehydrocholesterol. 7-Dehydrodesmosterol + NADPH + H+ <=> 7-Dehydrocholesterol + NADP+ (R07507, EC 1.3.1.72). Catalysed by Delta24-sterol reductase: dhcr24.
Lathosterol <=> 5alpha-Cholesta-7,24-dien-3beta-ol. Lathosterol + NADP+ <=> 5alpha-Cholesta-7,24-dien-3beta-ol + NADPH + H+ (R05703, EC 1.3.1.72). Catalysed by Delta24-sterol reductase: dhcr24.
2-Methylpropanoyl-CoA <=> 2-Methylprop-2-enoyl-CoA. 2-Methylpropanoyl-CoA + Acceptor <=> 2-Methylprop-2-enoyl-CoA + Reduced acceptor (R02661, EC 1.3.8.1, 1.3.8.5, 1.3.8.7, 1.3.99.-). Catalysed by butyryl-CoA dehydrogenase: acads; acyl-CoA dehydrogenase: acadm; short-chain 2-methylacyl-CoA dehydrogenase: acadsb; isobutyryl-CoA dehydrogenase: acad8 (129437898).
2-Methylprop-2-enoyl-CoA <=> (S)-3-Hydroxyisobutyryl-CoA. 2-Methylprop-2-enoyl-CoA + H2O <=> (S)-3-Hydroxyisobutyryl-CoA (R04224, EC 4.2.1.17). Catalysed by enoyl-CoA hydratase: echs1; enoyl-CoA hydratase / 3-hydroxyacyl-CoA dehydrogenase / 3,2-trans-enoyl-CoA isomerase: ehhadh; enoyl-CoA hydratase / long-chain 3-hydroxyacyl-CoA dehydrogenase: hadhab, hadhaa.
(S)-3-Hydroxyisobutyryl-CoA <=> (S)-3-Hydroxyisobutyrate. (S)-3-Hydroxyisobutyryl-CoA + H2O <=> CoA + (S)-3-Hydroxyisobutyrate (R05064, EC 3.1.2.4). Catalysed by 3-hydroxyisobutyryl-CoA hydrolase: hibch.
(S)-3-Hydroxyisobutyrate <=> (S)-Methylmalonate semialdehyde. (S)-3-Hydroxyisobutyrate + NAD+ <=> (S)-Methylmalonate semialdehyde + NADH + H+ (R05066, EC 1.1.1.31). Catalysed by 3-hydroxyisobutyrate dehydrogenase: hibadhb (129447782), hibadha (129454860).
(S)-Methylmalonate semialdehyde <=> Methylmalonate. (S)-Methylmalonate semialdehyde + NAD+ + H2O <=> Methylmalonate + NADH + H+ (R03869, EC 1.2.1.3). Catalysed by aldehyde dehydrogenase (NAD+): aldh3a2b, aldh16a1, aldh3a1, aldh3a2a, 129440831; aldehyde dehydrogenase family 9 member A1: 129414195, 129414196, aldh9a1b; aldehyde dehydrogenase family 7 member A1: aldh7a1.
(S)-Methylmalonate semialdehyde <=> Methylmalonate. Methylmalonate + Hydrogen peroxide <=> (S)-Methylmalonate semialdehyde + Oxygen + H2O (R03871, EC 1.2.3.1). Catalysed by aldehyde oxidase: aox5, 129452671, 129452672, 129452674.
(S)-Methylmalonate semialdehyde <=> L-3-Aminoisobutanoate. L-3-Aminoisobutanoate + 2-Oxoglutarate <=> (S)-Methylmalonate semialdehyde + L-Glutamate (R04188, EC 2.6.1.22). Catalysed by 4-aminobutyrate aminotransferase / (S)-3-amino-2-methylpropionate transaminase: abat.
2-Methylpropanoyl-CoA <=> [Dihydrolipoyllysine-residue (2-methylpropanoyl)transferase] S-(2-methylpropanoyl)dihydrolipoyllysine. 2-Methylpropanoyl-CoA + Enzyme N6-(dihydrolipoyl)lysine <=> CoA + [Dihydrolipoyllysine-residue (2-methylpropanoyl)transferase] S-(2-methylpropanoyl)dihydrolipoyllysine (R02662, EC 2.3.1.168). Catalysed by 2-oxoisovalerate dehydrogenase E2 component (dihydrolipoyl transacylase): dbt.
(9Z,12Z,15Z)-Octadecatrienoic acid <=> Phosphatidylcholine. Phosphatidylcholine + H2O <=> 1-Acyl-sn-glycero-3-phosphocholine + (9Z,12Z,15Z)-Octadecatrienoic acid (R07859, EC 3.1.1.4). Catalysed by secretory phospholipase A2: pla2g1b (129414273), pla2g12b (129416240), pla2g10 (129432054), proca1 (129437803), 129444586, 129446307, pla2g3 (129446459); phospholipase B1, membrane-associated: plb1 (129416954), 129416955, 129430049; cytosolic phospholipase A2: 129417585, 129417599, 129417600, 129417602, 129417612, 129417614, 129417755, pla2g4ab (129430138), 129439539, 129439541, pla2g4aa (129442370), 141365248; calcium-independent phospholipase A2: pla2g6 (129453687); HRAS-like suppressor 3: 129422197.
Phosphatidylcholine <=> Phosphatidate. Phosphatidylcholine + H2O <=> Phosphatidate + Choline (R01310, EC 3.1.4.4). Catalysed by phospholipase D1/2: pld1b (129426114), pld2 (129440446), pld1a (129442237); phospholipase D3/4: 129418035, pld3 (129419528).
